One subsystem of AGORA2 Bacillus subtilis subsp subtilis str JH642, a genome-scale metabolic model of Bacillus subtilis subsp subtilis str JH642, version 2.01: 4 reactions and 6 genes.

reaction | equation | compartment | EC | gene rule | PMID
Aminobutyraldehyde Dehydrogenase | 4-Aminobutanal + H2O + NAD+ => 4-Aminobutanoate + 2 H+ + NADH | cytosol | 1.2.1.-, 1.2.1.19, 1.2.1.3 | JH642_RS10625 or JH642_RS21455 or JH642_RS20480 or JH642_RS04130 or JH642_RS20925 | -
4-Aminobutyraldehyde:nad[c]+ oxidoreductase | 4-Aminobutanal + H2O + NADP+ <=> 4-Aminobutanoate + 2 H+ + NADPH | cytosol | 1.2.1.3 | JH642_RS20925 or JH642_RS04130 or JH642_RS20480 or JH642_RS21455 or JH642_RS10625 | -
Aspartate 1-Decarboxylase | L-aspartate + H+ => beta-alanine + CO2 | cytosol | 4.1.1.11, 4.1.1.15 | 535025.4.3453.peg | -
Beta-Aminopropion Aldehyde:NAD+ Oxidoreductase | beta-Aminopropion aldehyde + H2O + NAD+ => beta-alanine + 2 H+ + NADH | cytosol | - | JH642_RS04130 or JH642_RS20925 or JH642_RS21455 or JH642_RS10625 or JH642_RS20480 | -

Genes: JH642_RS10625, JH642_RS21455, JH642_RS20480, JH642_RS04130, JH642_RS20925, 535025.4.3453.peg

Subsystem: Beta-alanine metabolism